One subsystem of Generic genome-scale metabolic model of Homo sapiens (QuantitativeBiology/ai-hackathon-humangem), a genome-scale metabolic model of Homo sapiens: 4018 reactions and 538 genes (part 5 of 24).

- isoleucine [extracellular] + Na+ [extracellular] => isoleucine [cytosol] + Na+ [cytosol]. transport of isoleucine (cytosol to extracellular), encoded by SLC6A15 or SLC6A19. PMID 12930836, 17322374. Rhea 29275; MetaNetX MNXR100823. Closed in the default model.
- isoleucine [cytosol] <=> isoleucine [mitochondria]. Transport of Isoleucine, Mitochondrial (EC 1.1.1.42), no gene assigned. PMID 11004451. Rhea 70943; MetaNetX MNXR100824.
- H+ [inner mitochondria] + isoleucine [cytosol] => H+ [mitochondria] + isoleucine [mitochondria]. transport of isoleucine (cytosol to mitochondria), no gene assigned. MetaNetX MNXR100824.
- isoleucine [cytosol] + serine [extracellular] <=> isoleucine [extracellular] + serine [cytosol]. transport of isoleucine and serine (cytosol to extracellular), encoded by SLC7A5. PMID 14770309, 14770310. MetaNetX MNXR105550.
- isoleucine [cytosol] + methionine [extracellular] <=> isoleucine [extracellular] + methionine [cytosol]. transport of isoleucine and methionine (cytosol to extracellular), encoded by SLC7A5. PMID 14770309, 14770310. MetaNetX MNXR105560.
- isoleucine [cytosol] + tryptophan [extracellular] <=> isoleucine [extracellular] + tryptophan [cytosol]. transport of isoleucine and tryptophan (cytosol to extracellular), encoded by SLC7A5. PMID 14770309, 14770310. MetaNetX MNXR105570.
- isoleucine [cytosol] + phenylalanine [extracellular] <=> isoleucine [extracellular] + phenylalanine [cytosol]. transport of isoleucine and phenylalanine (cytosol to extracellular), encoded by SLC7A5. PMID 14770309, 14770310. Rhea 71011; MetaNetX MNXR100819.
- isoleucine [cytosol] + tyrosine [extracellular] <=> isoleucine [extracellular] + tyrosine [cytosol]. transport of isoleucine and tyrosine (cytosol to extracellular), encoded by SLC7A5. PMID 14770309, 14770310. MetaNetX MNXR105580.
- isoleucine [cytosol] + proline [extracellular] <=> isoleucine [extracellular] + proline [cytosol]. transport of isoleucine and proline (cytosol to extracellular), encoded by SLC7A5. PMID 14770309, 14770310. MetaNetX MNXR105596.
- isoleucine [cytosol] + valine [extracellular] <=> isoleucine [extracellular] + valine [cytosol]. transport of isoleucine and valine (cytosol to extracellular), encoded by SLC7A5. PMID 14770309, 14770310. MetaNetX MNXR105603.
- isoleucine [cytosol] + threonine [extracellular] <=> isoleucine [extracellular] + threonine [cytosol]. transport of isoleucine and threonine (cytosol to extracellular), encoded by SLC7A5. PMID 14770309, 14770310. MetaNetX MNXR105605.
- isoleucine [extracellular] + Na+ [extracellular] + serine [cytosol] => isoleucine [cytosol] + Na+ [cytosol] + serine [extracellular]. transport of isoleucine and serine (cytosol to extracellular), no gene assigned. PMID 14770309, 14770310. MetaNetX MNXR105812.
- isoleucine [cytosol] + Na+ [extracellular] + serine [extracellular] => isoleucine [extracellular] + Na+ [cytosol] + serine [cytosol]. transport of isoleucine and serine (cytosol to extracellular), encoded by SLC7A6 or SLC7A5. PMID 14770309, 14770310. MetaNetX MNXR105658.
- isoleucine [extracellular] + Na+ [extracellular] + tryptophan [cytosol] => isoleucine [cytosol] + Na+ [cytosol] + tryptophan [extracellular]. transport of isoleucine and tryptophan (cytosol to extracellular), encoded by SLC7A6. PMID 14770309, 14770310. MetaNetX MNXR105814.
- isoleucine [cytosol] + methionine [extracellular] + Na+ [extracellular] => isoleucine [extracellular] + methionine [cytosol] + Na+ [cytosol]. transport of isoleucine and methionine (cytosol to extracellular), encoded by SLC7A6 or SLC7A5. PMID 14770309, 14770310. MetaNetX MNXR105673.
- isoleucine [extracellular] + Na+ [extracellular] + tyrosine [cytosol] => isoleucine [cytosol] + Na+ [cytosol] + tyrosine [extracellular]. transport of isoleucine and tyrosine (cytosol to extracellular), encoded by SLC7A6. PMID 14770309, 14770310. MetaNetX MNXR105816.
- isoleucine [cytosol] + Na+ [extracellular] + tryptophan [extracellular] => isoleucine [extracellular] + Na+ [cytosol] + tryptophan [cytosol]. transport of isoleucine and tryptophan (cytosol to extracellular), encoded by SLC7A6 or SLC7A5. PMID 14770309, 14770310. MetaNetX MNXR105688.
- isoleucine [extracellular] + Na+ [extracellular] + proline [cytosol] => isoleucine [cytosol] + Na+ [cytosol] + proline [extracellular]. transport of isoleucine and proline (cytosol to extracellular), no gene assigned. PMID 14770309, 14770310. MetaNetX MNXR105819.
- isoleucine [cytosol] + Na+ [extracellular] + phenylalanine [extracellular] => isoleucine [extracellular] + Na+ [cytosol] + phenylalanine [cytosol]. transport of isoleucine and phenylalanine (cytosol to extracellular), encoded by SLC7A6. PMID 14770309, 14770310. MetaNetX MNXR105703.
- isoleucine [extracellular] + Na+ [extracellular] + valine [cytosol] => isoleucine [cytosol] + Na+ [cytosol] + valine [extracellular]. transport of isoleucine and valine (cytosol to extracellular), no gene assigned. PMID 14770309, 14770310. MetaNetX MNXR105821.
- isoleucine [cytosol] + Na+ [extracellular] + tyrosine [extracellular] => isoleucine [extracellular] + Na+ [cytosol] + tyrosine [cytosol]. transport of isoleucine and tyrosine (cytosol to extracellular), encoded by SLC7A6. PMID 14770309, 14770310. MetaNetX MNXR105718.
- isoleucine [extracellular] + Na+ [extracellular] + threonine [cytosol] => isoleucine [cytosol] + Na+ [cytosol] + threonine [extracellular]. transport of isoleucine and threonine (cytosol to extracellular), no gene assigned. PMID 14770309, 14770310. MetaNetX MNXR105822.
- isoleucine [cytosol] + leucine [extracellular] + Na+ [extracellular] => isoleucine [extracellular] + leucine [cytosol] + Na+ [cytosol]. transport of isoleucine and leucine (cytosol to extracellular), encoded by SLC7A6. PMID 14770309, 14770310. MetaNetX MNXR105743.
- homoserine [cytosol] + isoleucine [extracellular] + Na+ [extracellular] => homoserine [extracellular] + isoleucine [cytosol] + Na+ [cytosol]. transport of homoserine and isoleucine (cytosol to extracellular), no gene assigned. PMID 14770309, 14770310. MetaNetX MNXR105823.
- homoserine [extracellular] + Na+ [extracellular] + serine [cytosol] => homoserine [cytosol] + Na+ [cytosol] + serine [extracellular]. transport of homoserine and serine (cytosol to extracellular), no gene assigned. PMID 14770309, 14770310. MetaNetX MNXR105797.
- homoserine [cytosol] + Na+ [extracellular] + serine [extracellular] => homoserine [extracellular] + Na+ [cytosol] + serine [cytosol]. transport of homoserine and serine (cytosol to extracellular), encoded by SLC7A5. PMID 14770309, 14770310. MetaNetX MNXR105657.
- homoserine [extracellular] + Na+ [extracellular] + proline [cytosol] => homoserine [cytosol] + Na+ [cytosol] + proline [extracellular]. transport of homoserine and proline (cytosol to extracellular), no gene assigned. PMID 14770309, 14770310. MetaNetX MNXR105804.
- homoserine [cytosol] + methionine [extracellular] + Na+ [extracellular] => homoserine [extracellular] + methionine [cytosol] + Na+ [cytosol]. transport of homoserine and methionine (cytosol to extracellular), encoded by SLC7A5. PMID 14770309, 14770310. MetaNetX MNXR105672.
- homoserine [extracellular] + Na+ [extracellular] + threonine [cytosol] => homoserine [cytosol] + Na+ [cytosol] + threonine [extracellular]. transport of homoserine and threonine (cytosol to extracellular), no gene assigned. PMID 14770309, 14770310. MetaNetX MNXR105807.
- homoserine [cytosol] + Na+ [extracellular] + tryptophan [extracellular] => homoserine [extracellular] + Na+ [cytosol] + tryptophan [cytosol]. transport of homoserine and tryptophan (cytosol to extracellular), encoded by SLC7A5. PMID 14770309, 14770310. MetaNetX MNXR105687.
- homoserine [extracellular] + lysine [cytosol] + Na+ [extracellular] => homoserine [cytosol] + lysine [extracellular] + Na+ [cytosol]. transport of homoserine and lysine (cytosol to extracellular), encoded by SLC7A6. PMID 14770309, 14770310. MetaNetX MNXR105893.
- homoserine [cytosol] + Na+ [extracellular] + phenylalanine [extracellular] => homoserine [extracellular] + Na+ [cytosol] + phenylalanine [cytosol]. transport of homoserine and phenylalanine (cytosol to extracellular), no gene assigned. PMID 14770309, 14770310. MetaNetX MNXR105702.
- homoserine [extracellular] + Na+ [extracellular] + ornithine [cytosol] => homoserine [cytosol] + Na+ [cytosol] + ornithine [extracellular]. transport of homoserine and ornithine (cytosol to extracellular), encoded by SLC7A6. PMID 14770309, 14770310. MetaNetX MNXR105895.
- homoserine [cytosol] + Na+ [extracellular] + tyrosine [extracellular] => homoserine [extracellular] + Na+ [cytosol] + tyrosine [cytosol]. transport of homoserine and tyrosine (cytosol to extracellular), no gene assigned. PMID 14770309, 14770310. MetaNetX MNXR105717.
- tyrosine [cytosol] => tyrosine [mitochondria]. Vesicular Transport, no gene assigned. PMID 10049700, 10574970, 11389679, 11557028, 11564694, 12824232, 12930836, 14574404, 16288981, 911815. Rhea 68572; MetaNetX MNXR105002.
- tyrosine [cytosol] <=> tyrosine [extracellular]. transport of tyrosine (cytosol to extracellular), encoded by (SLC7A8 and SLC3A2) or SLC7A5 or SLC16A10 or SLC36A1 or SLC43A1 or SLC7A7. PMID 12930836, 16288981, 911815, 10049700, 10574970, 11389679, 11557028, 11564694, 12824232, 14574404. Rhea 68572; MetaNetX MNXR105002.
- Na+ [extracellular] + tyrosine [extracellular] => Na+ [cytosol] + tyrosine [cytosol]. transport of tyrosine (cytosol to extracellular), encoded by SLC6A19. Rhea 68248; MetaNetX MNXR105004. Closed in the default model.
- H+ [inner mitochondria] + tyrosine [cytosol] => H+ [mitochondria] + tyrosine [mitochondria]. transport of tyrosine (cytosol to mitochondria), no gene assigned. PMID 12930836, 16288981, 911815, 10049700, 10574970, 11389679, 11557028, 11564694, 12824232, 14574404. MetaNetX MNXR105002.
- serine [cytosol] + tyrosine [extracellular] <=> serine [extracellular] + tyrosine [cytosol]. transport of serine and tyrosine (cytosol to extracellular), encoded by SLC7A5. PMID 14770309, 14770310. MetaNetX MNXR105542.
- serine [extracellular] => serine [cytosol]. transport of serine (cytosol to extracellular), encoded by (SLC7A8 and SLC3A2) or SLC7A5 or SLC36A1 or SLC7A10 or SLC43A1 or SLC7A7. PMID 12930836, 16288981, 911815, 10049700, 10574970, 11389679, 11557028, 11564694, 12824232, 14574404. Rhea 35031; MetaNetX MNXR104354.
- serine [cytosol] <=> serine [peroxisome]. transport of serine (cytosol to peroxisome), encoded by PXMP2. PMID 19352492. Rhea 35031; MetaNetX MNXR104354. PXMP2 forms a non-selective pore in the peroxisomal membrane; Pxmp2-/- mice keep part of this permeability (PMID:19352492)
- serine [cytosol] => serine [mitochondria]. transport of serine (cytosol to mitochondria), encoded by SFXN1 or SFXN3. PMID 30442778. Rhea 35031; MetaNetX MNXR104354.
- methionine [cytosol] + serine [extracellular] <=> methionine [extracellular] + serine [cytosol]. transport of methionine and serine (cytosol to extracellular), encoded by SLC7A5. PMID 14770309, 14770310. MetaNetX MNXR105539.
- methionine [extracellular] + Na+ [extracellular] => methionine [cytosol] + Na+ [cytosol]. transport of methionine (cytosol to extracellular), encoded by SLC6A15 or SLC38A1 or SLC38A2 or SLC38A4 or SLC6A19 or SLC22A5. PMID 12845534. Rhea 68240; MetaNetX MNXR101492.
- methionine [cytosol] => methionine [extracellular]. transport of methionine (cytosol to extracellular), encoded by (SLC7A8 and SLC3A2) or SLC7A5 or SLC36A1 or SLC43A1 or SLC43A2. PMID 12930836, 16288981, 911815, 10049700, 10574970, 11389679, 11557028, 11564694, 12824232, 14574404. Rhea 70939; MetaNetX MNXR101493.
- methionine [cytosol] + tryptophan [extracellular] <=> methionine [extracellular] + tryptophan [cytosol]. transport of methionine and tryptophan (cytosol to extracellular), encoded by SLC7A5. PMID 14770309, 14770310. MetaNetX MNXR105551.
- methionine [cytosol] + phenylalanine [extracellular] <=> methionine [extracellular] + phenylalanine [cytosol]. transport of methionine and phenylalanine (cytosol to extracellular), encoded by SLC7A5. PMID 14770309, 14770310. Rhea 71039; MetaNetX MNXR105552.
- methionine [cytosol] + tyrosine [extracellular] <=> methionine [extracellular] + tyrosine [cytosol]. transport of methionine and tyrosine (cytosol to extracellular), encoded by SLC7A5. PMID 14770309, 14770310. MetaNetX MNXR105553.
- methionine [cytosol] + proline [extracellular] <=> methionine [extracellular] + proline [cytosol]. transport of methionine and proline (cytosol to extracellular), encoded by SLC7A5. PMID 14770309, 14770310. MetaNetX MNXR105555.
- methionine [cytosol] + valine [extracellular] <=> methionine [extracellular] + valine [cytosol]. transport of methionine and valine (cytosol to extracellular), encoded by SLC7A5. PMID 14770309, 14770310. MetaNetX MNXR105557.
- methionine [cytosol] + threonine [extracellular] <=> methionine [extracellular] + threonine [cytosol]. transport of methionine and threonine (cytosol to extracellular), encoded by SLC7A5. PMID 14770309, 14770310. MetaNetX MNXR105558.
- methionine [extracellular] + Na+ [extracellular] + serine [cytosol] => methionine [cytosol] + Na+ [cytosol] + serine [extracellular]. transport of methionine and serine (cytosol to extracellular), encoded by SLC7A6 or SLC7A5. PMID 14770309, 14770310. MetaNetX MNXR105662.
- methionine [cytosol] => methionine [mitochondria]. transport of methionine (cytosol to mitochondria), no gene assigned. PMID 911815, 12930836, 16288981. Rhea 70939; MetaNetX MNXR101493.
- methionine [cytosol] + Na+ [extracellular] + serine [extracellular] => methionine [extracellular] + Na+ [cytosol] + serine [cytosol]. transport of methionine and serine (cytosol to extracellular), encoded by SLC7A5. PMID 14770309, 14770310. MetaNetX MNXR105650.
- methionine [extracellular] + Na+ [extracellular] + tryptophan [cytosol] => methionine [cytosol] + Na+ [cytosol] + tryptophan [extracellular]. transport of methionine and tryptophan (cytosol to extracellular), encoded by SLC7A5. PMID 14770309, 14770310. MetaNetX MNXR105663.
- methionine [cytosol] + Na+ [extracellular] + tryptophan [extracellular] => methionine [extracellular] + Na+ [cytosol] + tryptophan [cytosol]. transport of methionine and tryptophan (cytosol to extracellular), encoded by SLC7A5. PMID 14770309, 14770310. MetaNetX MNXR105678.
- methionine [extracellular] + Na+ [extracellular] + phenylalanine [cytosol] => methionine [cytosol] + Na+ [cytosol] + phenylalanine [extracellular]. transport of methionine and phenylalanine (cytosol to extracellular), encoded by SLC7A5. PMID 14770309, 14770310. MetaNetX MNXR105664.
- methionine [cytosol] + Na+ [extracellular] + phenylalanine [extracellular] => methionine [extracellular] + Na+ [cytosol] + phenylalanine [cytosol]. transport of methionine and phenylalanine (cytosol to extracellular), no gene assigned. PMID 14770309, 14770310. MetaNetX MNXR105693.
- methionine [extracellular] + Na+ [extracellular] + tyrosine [cytosol] => methionine [cytosol] + Na+ [cytosol] + tyrosine [extracellular]. transport of methionine and tyrosine (cytosol to extracellular), encoded by SLC7A5. PMID 14770309, 14770310. MetaNetX MNXR105665.
- methionine [cytosol] + Na+ [extracellular] + tyrosine [extracellular] => methionine [extracellular] + Na+ [cytosol] + tyrosine [cytosol]. transport of methionine and tyrosine (cytosol to extracellular), no gene assigned. PMID 14770309, 14770310. MetaNetX MNXR105708.
- leucine [cytosol] + methionine [extracellular] + Na+ [extracellular] => leucine [extracellular] + methionine [cytosol] + Na+ [cytosol]. transport of leucine and methionine (cytosol to extracellular), encoded by SLC7A5. PMID 14770309, 14770310. MetaNetX MNXR105667.
- leucine [extracellular] + Na+ [extracellular] + serine [cytosol] => leucine [cytosol] + Na+ [cytosol] + serine [extracellular]. transport of leucine and serine (cytosol to extracellular), no gene assigned. PMID 14770309, 14770310. MetaNetX MNXR105732.
- leucine [cytosol] + Na+ [extracellular] + serine [extracellular] => leucine [extracellular] + Na+ [cytosol] + serine [cytosol]. transport of leucine and serine (cytosol to extracellular), encoded by SLC7A5. PMID 14770309, 14770310. MetaNetX MNXR105654.
- leucine [extracellular] + methionine [cytosol] + Na+ [extracellular] => leucine [cytosol] + methionine [extracellular] + Na+ [cytosol]. transport of leucine and methionine (cytosol to extracellular), encoded by SLC7A6. PMID 14770309, 14770310. MetaNetX MNXR105733.
- leucine [cytosol] + Na+ [extracellular] + tryptophan [extracellular] => leucine [extracellular] + Na+ [cytosol] + tryptophan [cytosol]. transport of leucine and tryptophan (cytosol to extracellular), encoded by SLC7A6 or SLC7A5. PMID 14770309, 14770310. MetaNetX MNXR105682.
- leucine [extracellular] + Na+ [extracellular] + tryptophan [cytosol] => leucine [cytosol] + Na+ [cytosol] + tryptophan [extracellular]. transport of leucine and tryptophan (cytosol to extracellular), encoded by SLC7A6. PMID 14770309, 14770310. MetaNetX MNXR105734.
- leucine [cytosol] + Na+ [extracellular] + phenylalanine [extracellular] => leucine [extracellular] + Na+ [cytosol] + phenylalanine [cytosol]. transport of leucine and phenylalanine (cytosol to extracellular), encoded by SLC7A6. PMID 14770309, 14770310. MetaNetX MNXR105697.
- leucine [extracellular] + Na+ [extracellular] + phenylalanine [cytosol] => leucine [cytosol] + Na+ [cytosol] + phenylalanine [extracellular]. transport of leucine and phenylalanine (cytosol to extracellular), encoded by SLC7A6. PMID 14770309, 14770310. MetaNetX MNXR105735.
- leucine [cytosol] + Na+ [extracellular] + tyrosine [extracellular] => leucine [extracellular] + Na+ [cytosol] + tyrosine [cytosol]. transport of leucine and tyrosine (cytosol to extracellular), no gene assigned. PMID 14770309, 14770310. MetaNetX MNXR105712.
- leucine [extracellular] + Na+ [extracellular] + tyrosine [cytosol] => leucine [cytosol] + Na+ [cytosol] + tyrosine [extracellular]. transport of leucine and tyrosine (cytosol to extracellular), no gene assigned. PMID 14770309, 14770310. MetaNetX MNXR105736.
- leucine [cytosol] + Na+ [extracellular] + valine [extracellular] => leucine [extracellular] + Na+ [cytosol] + valine [cytosol]. transport of leucine and valine (cytosol to extracellular), encoded by SLC7A6. PMID 14770309, 14770310. MetaNetX MNXR105778.
- leucine [extracellular] + Na+ [extracellular] + proline [cytosol] => leucine [cytosol] + Na+ [cytosol] + proline [extracellular]. transport of leucine and proline (cytosol to extracellular), no gene assigned. PMID 14770309, 14770310. MetaNetX MNXR105738.
- leucine [cytosol] + Na+ [extracellular] + threonine [extracellular] => leucine [extracellular] + Na+ [cytosol] + threonine [cytosol]. transport of leucine and threonine (cytosol to extracellular), encoded by SLC7A6. PMID 14770309, 14770310. MetaNetX MNXR105789.
- leucine [extracellular] + Na+ [extracellular] + valine [cytosol] => leucine [cytosol] + Na+ [cytosol] + valine [extracellular]. transport of leucine and valine (cytosol to extracellular), no gene assigned. PMID 14770309, 14770310. MetaNetX MNXR105740.
- leucine [cytosol] + ornithine [extracellular] => leucine [extracellular] + ornithine [cytosol]. transport of leucine and ornithine (cytosol to extracellular), encoded by SLC7A9 and SLC7A6 and SLC3A1. PMID 14770309, 14770310. MetaNetX MNXR102219. Closed in the default model.
- leucine [extracellular] + Na+ [extracellular] + threonine [cytosol] => leucine [cytosol] + Na+ [cytosol] + threonine [extracellular]. transport of leucine and threonine (cytosol to extracellular), no gene assigned. PMID 14770309, 14770310. MetaNetX MNXR105741.
- L-dopa [extracellular] + leucine [cytosol] => L-dopa [cytosol] + leucine [extracellular]. solute carrier (L-dopa), encoded by SLC7A5 and SLC3A2. PMID 19035290, 12634921, 12063083, 11546643, 16027961, 11901210. MetaNetX MNXR94837. Hans Gerhard Vogel, Franz J. Hock, Jochen Maas, Dieter Mayer (2006), Drug discovery and evaluation: Safety and pharmacokinetic assays, Springer publication, Chapter II D, page 456, table 3
- L-dopa [cytosol] <=> L-dopa [extracellular]. transport of L-dopa (cytosol to extracellular), encoded by SLC16A10. MetaNetX MNXR94838.
- homoserine [cytosol] + leucine [extracellular] + Na+ [extracellular] => homoserine [extracellular] + leucine [cytosol] + Na+ [cytosol]. transport of homoserine and leucine (cytosol to extracellular), no gene assigned. PMID 14770309, 14770310. MetaNetX MNXR105742.
- cystine [extracellular] + leucine [cytosol] => cystine [cytosol] + leucine [extracellular]. Transport of L-Cystine (L-Leucine antiport) by B0, +At Transporter, encoded by SLC7A9 and SLC3A1. PMID 10958334, 19184091, 18195088, 11546643. Rhea 75043; MetaNetX MNXR97016. Closed in the default model.
- leucine [extracellular] + lysine [cytosol] + Na+ [extracellular] => leucine [cytosol] + lysine [extracellular] + Na+ [cytosol]. transport of leucine and lysine (cytosol to extracellular), encoded by SLC7A6. PMID 14770309, 14770310. Rhea 74971; MetaNetX MNXR105868.
- kynurenine [extracellular] + leucine [cytosol] <=> kynurenine [cytosol] + leucine [extracellular]. Transport of L-Kynurenine (EC 5.1.3.1), encoded by SLC43A1. MetaNetX MNXR159215.
- kynurenine [extracellular] <=> kynurenine [cytosol]. Transport of L-Kynurenine, no gene assigned. MetaNetX MNXR155900.
- kynurenine [extracellular] + phenylalanine [cytosol] <=> kynurenine [cytosol] + phenylalanine [extracellular]. Transport of L-Kynurenine, encoded by SLC7A8. MetaNetX MNXR159214.
- phenylalanine [cytosol] <=> phenylalanine [extracellular]. transport of phenylalanine (cytosol to extracellular), encoded by (SLC7A8 and SLC3A2) or SLC7A5 or SLC16A10 or SLC43A1 or SLC7A7 or SLC43A2. PMID 12930836, 16288981, 911815, 10049700, 10574970, 11389679, 11557028, 11564694, 12824232, 14574404. Rhea 27950; MetaNetX MNXR102637.
- Na+ [extracellular] + phenylalanine [extracellular] => Na+ [cytosol] + phenylalanine [cytosol]. transport of phenylalanine (cytosol to extracellular), encoded by SLC38A2 or SLC38A4 or SLC6A19. Rhea 68244; MetaNetX MNXR102636.
- H+ [inner mitochondria] + phenylalanine [cytosol] => H+ [mitochondria] + phenylalanine [mitochondria]. transport of phenylalanine (cytosol to mitochondria), no gene assigned.
- H+ [inner mitochondria] + phenylalanine [mitochondria] => H+ [mitochondria] + phenylalanine [cytosol]. transport of phenylalanine (cytosol to mitochondria), no gene assigned. MetaNetX MNXR105473.
- phenylalanine [cytosol] + serine [extracellular] <=> phenylalanine [extracellular] + serine [cytosol]. transport of phenylalanine and serine (cytosol to extracellular), encoded by SLC7A5. PMID 14770309, 14770310. Rhea 71035; MetaNetX MNXR105541.
- phenylalanine [cytosol] + tryptophan [extracellular] <=> phenylalanine [extracellular] + tryptophan [cytosol]. transport of phenylalanine and tryptophan (cytosol to extracellular), encoded by SLC7A5. PMID 14770309, 14770310. Rhea 71007; MetaNetX MNXR105561.
- phenylalanine [cytosol] + tyrosine [extracellular] <=> phenylalanine [extracellular] + tyrosine [cytosol]. transport of phenylalanine and tyrosine (cytosol to extracellular), encoded by SLC7A5. PMID 14770309, 14770310. MetaNetX MNXR104997.
- phenylalanine [cytosol] + proline [extracellular] <=> phenylalanine [extracellular] + proline [cytosol]. transport of phenylalanine and proline (cytosol to extracellular), encoded by SLC7A5. PMID 14770309, 14770310. MetaNetX MNXR105571.
- phenylalanine [cytosol] + valine [extracellular] <=> phenylalanine [extracellular] + valine [cytosol]. transport of phenylalanine and valine (cytosol to extracellular), encoded by SLC7A5. PMID 14770309, 14770310. Rhea 71019; MetaNetX MNXR105185.
- phenylalanine [cytosol] + threonine [extracellular] <=> phenylalanine [extracellular] + threonine [cytosol]. transport of phenylalanine and threonine (cytosol to extracellular), encoded by SLC7A5. PMID 14770309, 14770310. MetaNetX MNXR104844.
- Na+ [extracellular] + phenylalanine [extracellular] + serine [cytosol] => Na+ [cytosol] + phenylalanine [cytosol] + serine [extracellular]. transport of phenylalanine and serine (cytosol to extracellular), no gene assigned. PMID 14770309, 14770310. MetaNetX MNXR105692.
- Na+ [extracellular] + phenylalanine [cytosol] + serine [extracellular] => Na+ [cytosol] + phenylalanine [extracellular] + serine [cytosol]. transport of phenylalanine and serine (cytosol to extracellular), encoded by SLC7A5. PMID 14770309, 14770310. MetaNetX MNXR105652.
- Na+ [extracellular] + phenylalanine [extracellular] + tryptophan [cytosol] => Na+ [cytosol] + phenylalanine [cytosol] + tryptophan [extracellular]. transport of phenylalanine and tryptophan (cytosol to extracellular), encoded by SLC7A6. PMID 14770309, 14770310. MetaNetX MNXR105694.
- Na+ [extracellular] + phenylalanine [cytosol] + tryptophan [extracellular] => Na+ [cytosol] + phenylalanine [extracellular] + tryptophan [cytosol]. transport of phenylalanine and tryptophan (cytosol to extracellular), encoded by SLC7A5. PMID 14770309, 14770310. MetaNetX MNXR105679.
- Na+ [extracellular] + phenylalanine [extracellular] + tyrosine [cytosol] => Na+ [cytosol] + phenylalanine [cytosol] + tyrosine [extracellular]. transport of phenylalanine and tyrosine (cytosol to extracellular), encoded by SLC7A6. PMID 14770309, 14770310. MetaNetX MNXR105695.
- Na+ [extracellular] + phenylalanine [cytosol] + tyrosine [extracellular] => Na+ [cytosol] + phenylalanine [extracellular] + tyrosine [cytosol]. transport of phenylalanine and tyrosine (cytosol to extracellular), no gene assigned. PMID 14770309, 14770310. MetaNetX MNXR105710.
- Na+ [extracellular] + phenylalanine [extracellular] + proline [cytosol] => Na+ [cytosol] + phenylalanine [cytosol] + proline [extracellular]. transport of phenylalanine and proline (cytosol to extracellular), no gene assigned. PMID 14770309, 14770310. MetaNetX MNXR105698.
- Na+ [extracellular] + phenylalanine [cytosol] + threonine [extracellular] => Na+ [cytosol] + phenylalanine [extracellular] + threonine [cytosol]. transport of phenylalanine and threonine (cytosol to extracellular), encoded by SLC7A6. PMID 14770309, 14770310. MetaNetX MNXR105787.
- Na+ [extracellular] + phenylalanine [extracellular] + valine [cytosol] => Na+ [cytosol] + phenylalanine [cytosol] + valine [extracellular]. transport of phenylalanine and valine (cytosol to extracellular), no gene assigned. PMID 14770309, 14770310. MetaNetX MNXR105700.
- ornithine [extracellular] + phenylalanine [cytosol] => ornithine [cytosol] + phenylalanine [extracellular]. transport of ornithine and phenylalanine (cytosol to extracellular), encoded by SLC7A9 and SLC7A6 and SLC3A1. PMID 14770309, 14770310. MetaNetX MNXR105940. Closed in the default model.
- glutamine [extracellular] + Na+ [extracellular] + ornithine [cytosol] => glutamine [cytosol] + Na+ [cytosol] + ornithine [extracellular]. transport of glutamine and ornithine (cytosol to extracellular), encoded by SLC7A6. PMID 14770309, 14770310. MetaNetX MNXR105836.
- ornithine [extracellular] => ornithine [cytosol]. transport of ornithine (cytosol to extracellular), encoded by SLC7A2 or SLC38A4 or SLC7A1 or SLC7A3. PMID 14770310, 11004451, 15465786, 16082501, 17466261, 7718542, 10049700, 10072483, 10391915, 10574970, 11311135, 11389679, 11557028, 11564694, 11742812, 11827462, 12117417, 12824232, 14574404, 7690540, 9751058, 9759917, 12883891, 16288981, 1904693, 4424190, 6432599, 9868191. Rhea 71199; MetaNetX MNXR102223.
- Na+ [extracellular] + ornithine [cytosol] + serine [extracellular] => Na+ [cytosol] + ornithine [extracellular] + serine [cytosol]. transport of ornithine and serine (cytosol to extracellular), encoded by SLC7A6. PMID 14770309, 14770310. MetaNetX MNXR105840.
- ornithine [extracellular] + serine [cytosol] => ornithine [cytosol] + serine [extracellular]. transport of ornithine and serine (cytosol to extracellular), encoded by SLC7A9 and SLC7A6 and SLC3A1. PMID 14770309, 14770310. MetaNetX MNXR105937. Closed in the default model.
- methionine [extracellular] + Na+ [extracellular] + ornithine [cytosol] => methionine [cytosol] + Na+ [cytosol] + ornithine [extracellular]. transport of methionine and ornithine (cytosol to extracellular), encoded by SLC7A6. PMID 14770309, 14770310. MetaNetX MNXR105845.
- methionine [cytosol] + ornithine [extracellular] => methionine [extracellular] + ornithine [cytosol]. transport of methionine and ornithine (cytosol to extracellular), encoded by SLC7A9 and SLC7A6 and SLC3A1. PMID 14770309, 14770310. MetaNetX MNXR105938. Closed in the default model.
- methionine [extracellular] + Na+ [extracellular] + proline [cytosol] => methionine [cytosol] + Na+ [cytosol] + proline [extracellular]. transport of methionine and proline (cytosol to extracellular), encoded by SLC7A5. PMID 14770309, 14770310. MetaNetX MNXR105668.
- Na+ [extracellular] + proline [extracellular] => Na+ [cytosol] + proline [cytosol]. transport of proline (cytosol to extracellular), encoded by SLC6A7 or SLC6A15 or SLC38A1 or SLC38A2 or SLC38A4 or SLC6A20. PMID 12845534, 10823827, 11452978, 15632147. Rhea 28967; MetaNetX MNXR103197.
- H+ [lysosome] + proline [lysosome] <=> H+ [cytosol] + proline [cytosol]. Transport of L-Proline via Proton Symport, Reversible, Lysosomal (EC 1.14.11.2), encoded by SLC36A1. PMID 11390972, 11959859. MetaNetX MNXR146138.
- proline [cytosol] => proline [mitochondria]. Transport of L-Proline, Mitochondrial (EC 1.5.5.2), no gene assigned. Rhea 73811; MetaNetX MNXR146139.
- H+ [inner mitochondria] + proline [mitochondria] => H+ [mitochondria] + proline [cytosol]. transport of proline (cytosol to mitochondria), no gene assigned.
- glutamate [mitochondria] + proline [cytosol] => glutamate [cytosol] + proline [mitochondria]. transport of glutamate and proline (cytosol to mitochondria), no gene assigned. PMID 11004451, 8898903. MetaNetX MNXR105403.
- aspartate [mitochondria] + glutamate [cytosol] + H+ [inner mitochondria] => aspartate [cytosol] + glutamate [mitochondria] + H+ [mitochondria]. transport of aspartate and glutamate (cytosol to mitochondria), encoded by SLC25A13 or SLC25A12. PMID 14598172, 18406340. MetaNetX MNXR96084.
- 3-sulfinoalanine [cytosol] + aspartate [mitochondria] <=> 3-sulfinoalanine [mitochondria] + aspartate [cytosol]. transport of 3-sulfinoalanine and aspartate (cytosol to mitochondria), encoded by SLC25A13 or SLC25A12. Rhea 70975; MetaNetX MNXR94977.
- 3-sulfinoalanine [mitochondria] + glutamate [cytosol] + H+ [inner mitochondria] => 3-sulfinoalanine [cytosol] + glutamate [mitochondria] + H+ [mitochondria]. transport of 3-sulfinoalanine and glutamate (cytosol to mitochondria), encoded by SLC25A13 or SLC25A12.
- aspartate [cytosol] => aspartate [extracellular]. transport of aspartate (cytosol to extracellular), no gene assigned. Rhea 66332; MetaNetX MNXR96107.
- aspartate [extracellular] + Na+ [extracellular] => aspartate [cytosol] + Na+ [cytosol]. transport of aspartate (cytosol to extracellular), encoded by SLC1A3 or SLC1A6 or SLC1A1 or SLC1A2. PMID 10823827. MetaNetX MNXR96086.
- aspartate [extracellular] + H+ [extracellular] + K+ [cytosol] + 3 Na+ [extracellular] => aspartate [cytosol] + H+ [cytosol] + K+ [extracellular] + 3 Na+ [cytosol]. transport of aspartate (cytosol to extracellular), encoded by SLC1A3 or SLC1A6 or SLC1A1 or SLC1A2 or SLC1A7. PMID 14530974. MetaNetX MNXR96108.
- aspartate [extracellular] + Na+ [extracellular] + proline [cytosol] => aspartate [cytosol] + Na+ [cytosol] + proline [extracellular]. Aspartate Intake by System Asct-1 Transporter, no gene assigned. PMID 14502423, 11824937. MetaNetX MNXR96096. ISBN:9780121533502 chapter 10, pages 389-391
- proline [cytosol] + serine [extracellular] <=> proline [extracellular] + serine [cytosol]. transport of proline and serine (cytosol to extracellular), encoded by SLC7A5. PMID 14770309, 14770310. MetaNetX MNXR105545.
- proline [cytosol] + tryptophan [extracellular] <=> proline [extracellular] + tryptophan [cytosol]. transport of proline and tryptophan (cytosol to extracellular), encoded by SLC7A5 or ABCA1. PMID 14770309, 14770310. MetaNetX MNXR105565.
- proline [cytosol] + tyrosine [extracellular] <=> proline [extracellular] + tyrosine [cytosol]. transport of proline and tyrosine (cytosol to extracellular), encoded by SLC7A5. PMID 14770309, 14770310. MetaNetX MNXR105575.
- proline [cytosol] + valine [extracellular] <=> proline [extracellular] + valine [cytosol]. transport of proline and valine (cytosol to extracellular), encoded by SLC7A5. PMID 14770309, 14770310. MetaNetX MNXR105593.
- proline [cytosol] + threonine [extracellular] <=> proline [extracellular] + threonine [cytosol]. transport of proline and threonine (cytosol to extracellular), no gene assigned. PMID 14770309, 14770310. MetaNetX MNXR105594.
- Na+ [extracellular] + proline [extracellular] + serine [cytosol] => Na+ [cytosol] + proline [cytosol] + serine [extracellular]. transport of proline and serine (cytosol to extracellular), no gene assigned. PMID 14770309, 14770310. MetaNetX MNXR105747.
- proline [cytosol] => proline [extracellular]. transport of proline (cytosol to extracellular), encoded by SLC7A8 or SLC36A1 or SLC43A1 or SLC7A7. PMID 12930836, 16288981, 911815, 10049700, 10574970, 11389679, 11557028, 11564694, 12824232, 14574404. Rhea 73811; MetaNetX MNXR146139.
- Na+ [extracellular] + proline [extracellular] + tryptophan [cytosol] => Na+ [cytosol] + proline [cytosol] + tryptophan [extracellular]. transport of proline and tryptophan (cytosol to extracellular), no gene assigned. PMID 14770309, 14770310. MetaNetX MNXR105749.
- H+ [inner mitochondria] + proline [cytosol] => H+ [mitochondria] + proline [mitochondria]. transport of proline (cytosol to mitochondria), no gene assigned. PMID 11004451.
- Na+ [extracellular] + proline [cytosol] + serine [extracellular] => Na+ [cytosol] + proline [extracellular] + serine [cytosol]. transport of proline and serine (cytosol to extracellular), encoded by SLC7A5. PMID 14770309, 14770310. MetaNetX MNXR105655.
- Na+ [extracellular] + proline [extracellular] + valine [cytosol] => Na+ [cytosol] + proline [cytosol] + valine [extracellular]. transport of proline and valine (cytosol to extracellular), no gene assigned. PMID 14770309, 14770310. MetaNetX MNXR105755.
- Na+ [extracellular] + proline [cytosol] + tryptophan [extracellular] => Na+ [cytosol] + proline [extracellular] + tryptophan [cytosol]. transport of proline and tryptophan (cytosol to extracellular), encoded by SLC7A5. PMID 14770309, 14770310. MetaNetX MNXR105683.
- Na+ [extracellular] + proline [extracellular] + threonine [cytosol] => Na+ [cytosol] + proline [cytosol] + threonine [extracellular]. transport of proline and threonine (cytosol to extracellular), no gene assigned. PMID 14770309, 14770310. MetaNetX MNXR105756.
- Na+ [extracellular] + proline [cytosol] + tyrosine [extracellular] => Na+ [cytosol] + proline [extracellular] + tyrosine [cytosol]. transport of proline and tyrosine (cytosol to extracellular), no gene assigned. PMID 14770309, 14770310. MetaNetX MNXR105713.
- homoserine [cytosol] + Na+ [extracellular] + proline [extracellular] => homoserine [extracellular] + Na+ [cytosol] + proline [cytosol]. transport of homoserine and proline (cytosol to extracellular), no gene assigned. PMID 14770309, 14770310. MetaNetX MNXR105757.
- Na+ [extracellular] + proline [cytosol] + valine [extracellular] => Na+ [cytosol] + proline [extracellular] + valine [cytosol]. transport of proline and valine (cytosol to extracellular), no gene assigned. PMID 14770309, 14770310. MetaNetX MNXR105779.
- isoleucine [cytosol] + Na+ [extracellular] + proline [extracellular] => isoleucine [extracellular] + Na+ [cytosol] + proline [cytosol]. transport of isoleucine and proline (cytosol to extracellular), no gene assigned. PMID 14770309, 14770310. MetaNetX MNXR105758.
- isoleucine [extracellular] + lysine [cytosol] + Na+ [extracellular] => isoleucine [cytosol] + lysine [extracellular] + Na+ [cytosol]. transport of isoleucine and lysine (cytosol to extracellular), encoded by SLC7A6. PMID 14770309, 14770310. MetaNetX MNXR105898.
- isoleucine [cytosol] + Na+ [extracellular] + valine [extracellular] => isoleucine [extracellular] + Na+ [cytosol] + valine [cytosol]. transport of isoleucine and valine (cytosol to extracellular), encoded by SLC7A6. PMID 14770309, 14770310. MetaNetX MNXR105783.
- isoleucine [extracellular] + Na+ [extracellular] + ornithine [cytosol] => isoleucine [cytosol] + Na+ [cytosol] + ornithine [extracellular]. transport of isoleucine and ornithine (cytosol to extracellular), encoded by SLC7A6. PMID 14770309, 14770310. MetaNetX MNXR105900.
- isoleucine [cytosol] + Na+ [extracellular] + threonine [extracellular] => isoleucine [extracellular] + Na+ [cytosol] + threonine [cytosol]. transport of isoleucine and threonine (cytosol to extracellular), encoded by SLC7A6. PMID 14770309, 14770310. MetaNetX MNXR105793.
- citrulline [cytosol] + isoleucine [extracellular] + Na+ [extracellular] => citrulline [extracellular] + isoleucine [cytosol] + Na+ [cytosol]. transport of citrulline and isoleucine (cytosol to extracellular), encoded by SLC7A6. PMID 14770309, 14770310. MetaNetX MNXR105902.
- citrulline [extracellular] + valine [cytosol] => citrulline [cytosol] + valine [extracellular]. transport of citrulline and valine (cytosol to extracellular), encoded by SLC7A9 and SLC7A6 and SLC3A1. PMID 14770309, 14770310. MetaNetX MNXR105977. Closed in the default model.
- citrulline [cytosol] + H+ [cytosol] + lysine [mitochondria] => citrulline [mitochondria] + H+ [mitochondria] + lysine [cytosol]. transport of citrulline and lysine (cytosol to mitochondria), encoded by SLC25A2. PMID 14598172. MetaNetX MNXR106278. Closed in the default model.

Subsystem: Transport reactions